MetaCyc:chorismate biosynthesis from 3-dehydroquinate in Arabidopsis thaliana
Subsystem of Model Exported from COBRA Toolbox (emilpaulitz/PCM), a genome-scale metabolic model of Arabidopsis thaliana. It holds 10 reactions and 6 genes.

reaction | equation | compartment | EC | gene rule | PMID
5-O-(1-Carboxyvinyl)-3-phosphoshikimate phosphate-lyase (chorismate-forming) | 5-Enolpyruvyl-shikimate-3-phosphate + 15.1079 prot_P57720 => Orthophosphate + Chorismate | chloroplast | 4.2.3.5 | EMB1144 | -
shikimate:NADP+ 3-oxidoreductase | NADPH + H+, proton + 3-Dehydroshikimate + 0.0555522 prot_Q9SQT8 => NADP+ + Shikimate | chloroplast | 1.1.1.25, 1.1.1.282 | MEE32 | -
SA kinase | Adenosine 5-triphosphate + Shikimate + 0.157324 prot_Q9SJ05 => Adenosine 5-diphosphate + H+, proton + Shikimate 3-phosphate | chloroplast | 2.7.1.71 | SK1 | -
phosphoenolpyruvate:3-phosphoshikimate 5-O-(1-carboxyvinyl)-transferase | Phosphoenolpyruvate + Shikimate 3-phosphate + 0.145575 prot_F4I035 => Orthophosphate + 5-Enolpyruvyl-shikimate-3-phosphate | chloroplast | 2.5.1.19 | AT1G48860 | -
phosphoenolpyruvate:3-phosphoshikimate 5-O-(1-carboxyvinyl)-transferase (reversible) | Orthophosphate + 5-Enolpyruvyl-shikimate-3-phosphate + 0.145575 prot_F4I035 => Phosphoenolpyruvate + Shikimate 3-phosphate | chloroplast | 2.5.1.19 | AT1G48860 | -
phosphoenolpyruvate:3-phosphoshikimate 5-O-(1-carboxyvinyl)-transferase | Phosphoenolpyruvate + Shikimate 3-phosphate + 0.154817 prot_P05466 => Orthophosphate + 5-Enolpyruvyl-shikimate-3-phosphate | chloroplast | 2.5.1.19 | AT2G45300 | -
phosphoenolpyruvate:3-phosphoshikimate 5-O-(1-carboxyvinyl)-transferase (reversible) | Orthophosphate + 5-Enolpyruvyl-shikimate-3-phosphate + 0.154817 prot_P05466 => Phosphoenolpyruvate + Shikimate 3-phosphate | chloroplast | 2.5.1.19 | AT2G45300 | -
SA kinase | Adenosine 5-triphosphate + Shikimate + 0.156375 prot_Q8GY88 => Adenosine 5-diphosphate + H+, proton + Shikimate 3-phosphate | chloroplast | 2.7.1.71 | SK2 | -
3-dehydroquinate hydro-lyase | 3-Dehydroquinate + 0.058957 prot_Q9SQT8 => H2O, water + 3-Dehydroshikimate | chloroplast | 4.2.1.10 | MEE32 | -
3-dehydroquinate hydro-lyase (reversible) | H2O, water + 3-Dehydroshikimate + 0.058957 prot_Q9SQT8 => 3-Dehydroquinate | chloroplast | 4.2.1.10 | MEE32 | -